One subsystem of HOP92 (SysBioChalmers/EnzymeConstrained_humanModels), a genome-scale metabolic model of Homo sapiens: 97 reactions and 21 genes.

reaction | equation | compartment | EC | gene rule | PMID
beta oxidation of 3-S-hydroxy-pravastatin-CoA to tatranor-CoA derivative in hepatocytes, mitochondria | 2 CoA + 2 FAD + 2 H2O + 2 NAD+ + 3'-S-hydroxy-pravastatin-CoA -> 2 acetyl-CoA + 2 FADH2 + 2 H+ + 2 NADH + O2 + 3'-S-hydroxy-pravastatin-tetranor-CoA | mitochondria | 1.3.99.-, 4.2.1.17, 1.1.1.211, 2.3.1.16 | ACADVL or HADHA or HADHB | 1680649
efflux of 3-S-hydroxy-pravastatin-tetranor into bile | ATP [cytosol] + H2O [cytosol] + 3'-S-hydroxy-pravastatin-tetranor [cytosol] -> ADP [cytosol] + H+ [cytosol] + Pi [cytosol] + 3'-S-hydroxy-pravastatin-tetranor [extracellular] | several | - | ABCG2 | 16714062, 17177112
exit of 3-S-hydroxy-pravastatin-tetranor into hepatic vein | 3'-S-hydroxy-pravastatin-tetranor [cytosol] <-> 3'-S-hydroxy-pravastatin-tetranor [extracellular] | several | - | - | 1680649, 11192473, 9804052, 16714062, 18563955
efflux of 3-S-hydroxy-pravastatin into bile | ATP [cytosol] + H2O [cytosol] + 3'-S-hydroxy-pravastatin [cytosol] -> ADP [cytosol] + H+ [cytosol] + Pi [cytosol] + 3'-S-hydroxy-pravastatin [extracellular] | several | - | ABCG2 | 16714062, 17177112
3-hydroxy pravastatin exit into portal blood | 3'-S-hydroxy-pravastatin [cytosol] <-> 3'-S-hydroxy-pravastatin [extracellular] | several | - | - | 11192473
efflux of 3-alpha-iso-pravastatin into bile | ATP [cytosol] + H2O [cytosol] + 3-alpha-iso-pravastatin [cytosol] -> ADP [cytosol] + H+ [cytosol] + Pi [cytosol] + 3-alpha-iso-pravastatin [extracellular] | several | - | ABCG2 | 16714062, 17177112
3-alpha-iso-pravastatin exit into portal blood | 3-alpha-iso-pravastatin [cytosol] <-> 3-alpha-iso-pravastatin [extracellular] | several | - | - | 11192473
efflux of 3-keto-5,6,-dihydroxy-pravastatin into bile | ATP [cytosol] + H2O [cytosol] + 3-keto-5,6,-dihydroxy-pravastatin [cytosol] -> ADP [cytosol] + H+ [cytosol] + Pi [cytosol] + 3-keto-5,6,-dihydroxy-pravastatin [extracellular] | several | - | ABCG2 | 16714062, 17177112
exit of 3-keto-5,6,-dihydroxy-pravastatin into hepatic vein | 3-keto-5,6,-dihydroxy-pravastatin [cytosol] <-> 3-keto-5,6,-dihydroxy-pravastatin [extracellular] | several | - | - | 1680649, 11192473, 9804052, 16714062, 18563955
efflux of 5,6-epoxy-3-alpha-iso-pravastatin into bile | ATP [cytosol] + H2O [cytosol] + 5,6-epoxy-3-alpha-iso-pravastatin [cytosol] -> ADP [cytosol] + H+ [cytosol] + Pi [cytosol] + 5,6-epoxy-3-alpha-iso-pravastatin [extracellular] | several | - | ABCG2 | 16714062, 17177112
exit of 5,6-epoxy-3-alpha-iso-pravastatin into hepatic vein | 5,6-epoxy-3-alpha-iso-pravastatin [cytosol] <-> 5,6-epoxy-3-alpha-iso-pravastatin [extracellular] | several | - | - | 1680649, 11192473, 9804052, 16714062, 18563955
efflux of 6-epipravastatin into bile | ATP [cytosol] + H2O [cytosol] + 6-epipravastatin [cytosol] -> ADP [cytosol] + H+ [cytosol] + Pi [cytosol] + 6-epipravastatin [extracellular] | several | - | ABCG2 | 16714062, 17177112
6-epi-pravastatin exit into portal blood | 6-epipravastatin [cytosol] <-> 6-epipravastatin [extracellular] | several | - | - | 11192473
uptake of 6-beta-hydroxy-lovastatin by hepatocytes | 6'-beta-hydroxy-lovastatin lactone form [extracellular] <-> 6'-beta-hydroxy-lovastatin lactone form [cytosol] | several | - | - | 16714062, 19785645
conversion of lactone form of 6-beta-hydroxy-lovastatin to acid form | H2O + 6'-beta-hydroxy-lovastatin lactone form -> H+ + 6'-beta-hydroxy-lovastatin-acid form | cytosol | 3.1.1.2 | PON3 | 7905377
uptake of 6-exomethylene-lovastatin by hepatocytes | 6'-exomethylene-lovastatin lactone form [extracellular] <-> 6'-exomethylene-lovastatin lactone form [cytosol] | several | - | - | 16714062, 19785645
conversion of lactone form of 6-exomethylene-lovastatin to acid form | H2O + 6'-exomethylene-lovastatin lactone form -> H+ + 6'-exomethylene-lovastatin-acid form | cytosol | 3.1.1.2 | PON3 | 9929499, 15772423, 1929403
efflux of 7-hydroxy-3-alpha-iso-pravastatin into bile | ATP [cytosol] + H2O [cytosol] + 7-hydroxy-3-alpha-iso-pravastatin [cytosol] -> ADP [cytosol] + H+ [cytosol] + Pi [cytosol] + 7-hydroxy-3-alpha-iso-pravastatin [extracellular] | several | - | ABCG2 | 16714062, 17177112
exit of 7-hydroxy-3-alpha-iso-pravastatin into hepatic vein | 7-hydroxy-3-alpha-iso-pravastatin [cytosol] <-> 7-hydroxy-3-alpha-iso-pravastatin [extracellular] | several | - | - | 1680649, 11192473, 9804052, 16714062, 18563955
uptake of acetaminophen by the hepatocytes | ATP [cytosol] + H2O [cytosol] + acetaminophen/paracetamol [extracellular] -> ADP [cytosol] + H+ [cytosol] + Pi [cytosol] + acetaminophen/paracetamol [cytosol] | several | - | ABCC3 | -
sulphation of acetaminophen in hepatocytes | PAPS + acetaminophen/paracetamol -> H+ + PAP + sulphate-conjugate-acetaminophen | cytosol | 2.8.2.1 | SULT1A1 | 2088871, 11535246, 9194521, 11215692
efflux of acetaminophen-sulphate into hepatic vein | ATP [cytosol] + H2O [cytosol] + sulphate-conjugate-acetaminophen [cytosol] -> ADP [cytosol] + H+ [cytosol] + Pi [cytosol] + sulphate-conjugate-acetaminophen [extracellular] | several | - | ABCC3 or ABCC4 | 17640958
uptake of atorvastatin by enterocytes by MCT1 | H+ [extracellular] + atorvastatin-acid [extracellular] <-> H+ [cytosol] + atorvastatin-acid [cytosol] | several | - | SLC16A1 | 10751037, 14695265, 9639576
lactonization of atorvastatin in hepatocytes | ATP + atorvastatin-acid -> AMP + PPi + atorvastatin-lactone | cytosol | - | - | 11038166, 14531725, 11950779
conversion of lactone to acid form of atorvastatin in hepatocytes | H2O + atorvastatin-lactone -> H+ + atorvastatin-acid | cytosol | 3.1.1.2 | PON3 | 11038166, 14531725, 11950779
exit of cerivastatin-M1 into hepatic vein | cerivastatin-M1 [cytosol] <-> cerivastatin-M1 [extracellular] | several | - | - | 10976657
efflux of cerivastatin-M1 into bile | ATP [cytosol] + H2O [cytosol] + cerivastatin-M1 [cytosol] -> ADP [cytosol] + H+ [cytosol] + Pi [cytosol] + cerivastatin-M1 [extracellular] | several | - | ABCG2 | -
efflux of cerivastatin-M23 into bile | ATP [cytosol] + H2O [cytosol] + cerivastatin-M23 [cytosol] -> ADP [cytosol] + H+ [cytosol] + Pi [cytosol] + cerivastatin-M23 [extracellular] | several | - | ABCG2 | -
exit of cerivastatin-M23 into hepatic vein | cerivastatin-M23 [cytosol] <-> cerivastatin-M23 [extracellular] | several | - | - | 10976657
efflux of cerivastatin-M24 into bile | ATP [cytosol] + H2O [cytosol] + cerivastatin-M24 [cytosol] -> ADP [cytosol] + H+ [cytosol] + Pi [cytosol] + cerivastatin-M24 [extracellular] | several | - | ABCG2 | -
exit of cerivastatin-M24 into hepatic vein | cerivastatin-M24 [cytosol] <-> cerivastatin-M24 [extracellular] | several | - | - | 10976657
efflux of desacyl dehydro-pravastatin into bile | ATP [cytosol] + H2O [cytosol] + desacyl dehydro-pravastatin [cytosol] -> ADP [cytosol] + H+ [cytosol] + Pi [cytosol] + desacyl dehydro-pravastatin [extracellular] | several | - | ABCG2 | 16714062, 17177112
exit of desacyl dehydro-pravastatin into hepatic vein | desacyl dehydro-pravastatin [cytosol] <-> desacyl dehydro-pravastatin [extracellular] | several | - | - | 1680649, 11192473, 9804052, 16714062, 18563955
efflux of fluvastatin from enterocytes into portal blood | fluvastatin [cytosol] <-> fluvastatin [extracellular] | several | - | - | 11368292
passive diffusion of ibuprofen_R | ibuprofen-R [extracellular] <-> ibuprofen-R [cytosol] | several | - | - | 20726987
thioesterification of ibuprofen_R in hepatocytes | ATP + CoA + ibuprofen-R -> AMP + PPi + ibuprofen-CoA-R form | cytosol | 6.2.1.3 | ACSL1 | 10725307, 1859831, 8381432, 18988084
chiral conversion of R to S form of iburpofen in hepatocytes | ibuprofen-CoA-R form <-> ibuprofen-CoA-S form | cytosol | 5.1.99.4 | AMACR | 8381432, 19949916
hydrolysis of ibuprofen-CoA in hepatocytes | H2O + ibuprofen-CoA-S form -> CoA + H+ + ibuprofen-S | cytosol | 3.1.2.2, 3.1.2.27, 3.1.2.- | ACOT8 or ACOT2 | 9299485
efflux of pitavastatin by BCRP from the enterocytes into lumen | ATP [cytosol] + H2O [cytosol] + pitavastatin [cytosol] -> ADP [cytosol] + H+ [cytosol] + Pi [cytosol] + pitavastatin [extracellular] | several | - | ABCG2 | 23140240
efflux of pitavastatin from enterocytes into portal blood | pitavastatin [cytosol] <-> pitavastatin [extracellular] | several | - | - | 17721009, 17657716, 17086094
hydrolysis of latone to free acid form of pitavastatin in hepatocytes | 2 H2O + pitavastatin-lactone -> 2 H+ + pitavastatin | endoplasmic reticulum | 3.1.1.2 | PON3 | 12519692, 15801541, 11950779
pravastatin efflux into lumen for excretion into feces | ATP [cytosol] + H2O [cytosol] + pravastatin [cytosol] -> ADP [cytosol] + H+ [cytosol] + Pi [cytosol] + pravastatin [extracellular] | several | - | ABCG2 | 17177112
pravastatin exit into portal blood | pravastatin [cytosol] <-> pravastatin [extracellular] | several | - | - | 11192473
efflux of pravastatin glucuronide into bile | ATP [cytosol] + H2O [cytosol] + pravastatin glucuronide [cytosol] -> ADP [cytosol] + H+ [cytosol] + Pi [cytosol] + pravastatin glucuronide [extracellular] | several | - | ABCG2 | 16714062, 17177112
exit of pravastatin glucuronide into hepatic vein | pravastatin glucuronide [cytosol] <-> pravastatin glucuronide [extracellular] | several | - | - | 1680649, 11192473, 9804052, 16714062, 18563955
efflux of rosuvastatin-5S-lactone into bile | ATP [cytosol] + H2O [cytosol] + rosuvastatin-5S-lactone [cytosol] -> ADP [cytosol] + H+ [cytosol] + Pi [cytosol] + rosuvastatin-5S-lactone [extracellular] | several | - | ABCG2 | -
conversion of lactone to open acid form of rosuvastatin | 2 H2O + rosuvastatin-5S-lactone -> 2 H+ + rosuvastatin | cytosol | 3.1.1.81 | PON3 | 14693307, 11256847, 22108655, 11950779, 15801541
efflux of rosuvastatin by BCRP from the enterocytes into lumen | ATP [cytosol] + H2O [cytosol] + rosuvastatin [cytosol] -> ADP [cytosol] + H+ [cytosol] + Pi [cytosol] + rosuvastatin [extracellular] | several | - | ABCG2 | 23140240
exit of rosuvastatin into hepatic vein | rosuvastatin [cytosol] <-> rosuvastatin [extracellular] | several | - | - | 11256847, 14693307
RSVitr | rosuvastatin [cytosol] <-> rosuvastatin [endoplasmic reticulum] | several | - | - | -
glucuronidation of rosuvastatin in hepatocytes | 2 UDP-glucuronate + rosuvastatin -> 2 UDP + rosuvastatin-glucuronide | endoplasmic reticulum | - | - | 14693307, 11256847, 22108655
spontaneous conversion to rosuvastatin-5S-lactone in hepatocytes | rosuvastatin-glucuronide -> 2 glucuronate + rosuvastatin-5S-lactone | endoplasmic reticulum | - | - | 14693307, 11256847, 22108655, 11950779, 15801541
RSVLACitr | rosuvastatin-5S-lactone [cytosol] <-> rosuvastatin-5S-lactone [endoplasmic reticulum] | several | - | - | -
uptake of simvastatin by enterocytes | simvastatin lactone form [extracellular] <-> simvastatin lactone form [cytosol] | several | - | - | 16714062
conversion of simvastatin pro-drug to active form | H2O + simvastatin lactone form -> H+ + simvastatin dihydroxy acid form | cytosol | 3.1.1.2 | PON3 | 1976071, 9321523, 1971563, 11950779
SMVitr | simvastatin lactone form [cytosol] <-> simvastatin lactone form [endoplasmic reticulum] | several | - | - | -
oxidation of simvastatin to 6-beta-hydroxy simvastatin | H+ + NADPH + O2 + simvastatin lactone form -> H2O + NADP+ + 6'-beta-hydroxy simvastatin lactone | endoplasmic reticulum | 1.14.13.-, 1.14.14.1 | CYP2D6 | 9321523, 9804052, 1976071, 1971563, 15998357, 9217719, 16388406
acid catalyzed rearrangement of 6-beta-hydroxy-simvastatin to 3-hydroxy simvastatin | 6'-beta-hydroxy simvastatin lactone -> 3'-hydroxy-simvastatin-lactone form | endoplasmic reticulum | 1.14.13.-, 1.14.14.1 | CYP2D6 | 9321523, 9804052, 1976071, 1971563, 15998357, 9217719, 16388406
3HSMVitr | 3'-hydroxy-simvastatin-lactone form [endoplasmic reticulum] <-> 3'-hydroxy-simvastatin-lactone form [cytosol] | several | - | - | -
conversion of 3-hydroxy simvastatin lactone to acid form | H2O + 3'-hydroxy-simvastatin-lactone form -> H+ + 3'-hydroxy-simvastatin-acid form | cytosol | 3.1.1.2 | PON3 | 1976071, 9321523
6HSMVitr | 6'-beta-hydroxy simvastatin lactone [endoplasmic reticulum] <-> 6'-beta-hydroxy simvastatin lactone [cytosol] | several | - | - | -
conversion of 6-beta-hydroxy simvastatin lactone to acid form | H2O + 6'-beta-hydroxy simvastatin lactone -> H+ + 6'-beta-hydroxy simvastatin acid | cytosol | 3.1.1.2 | PON3 | 1976071, 9321523
efflux of triol metabolite of pravastatin into bile | ATP [cytosol] + H2O [cytosol] + triol metabolite of pravastatin [cytosol] -> ADP [cytosol] + H+ [cytosol] + Pi [cytosol] + triol metabolite of pravastatin [extracellular] | several | - | ABCG2 | 16714062, 17177112
exit of triol metabolite of pravastatin into hepatic vein | triol metabolite of pravastatin [cytosol] <-> triol metabolite of pravastatin [extracellular] | several | - | - | 1680649, 11192473, 9804052, 16714062, 18563955
3HPVSCOAitm | 3'-S-hydroxy-pravastatin-CoA [mitochondria] <-> 3'-S-hydroxy-pravastatin-CoA [cytosol] | several | - | - | -
3HPVSCOAitx | 3'-S-hydroxy-pravastatin-CoA [cytosol] <-> 3'-S-hydroxy-pravastatin-CoA [peroxisome] | several | - | - | -
beta oxidation of 3-S-hydroxy-pravastatin-CoA to tetranor-CoA in hepatocytes, peroxisomes | 2 CoA + 2 H2O + 2 NAD+ + O2 + 3'-S-hydroxy-pravastatin-CoA -> 2 acetyl-CoA + 2 H+ + 2 H2O2 + 2 NADH + 3'-S-hydroxy-pravastatin-tetranor-CoA | peroxisome | 1.3.3.6, 4.2.1.17, 1.1.1.35, 2.3.1.16 | ACAA1 or EHHADH or HSD17B4 or ACOX1 | 1680649
FVSitx | fluvastatin [cytosol] <-> fluvastatin [peroxisome] | several | - | - | -
formation of deoxy-fluvastatin-dinor | CoA + H2O + NAD+ + fluvastatin -> acetyl-CoA + H+ + H2O2 + NADH + deoxy-fluvastatin-dinor | peroxisome | 1.3.3.6, 4.2.1.17, 1.1.1.35, 2.3.1.16 | ACAA1 or EHHADH or HSD17B4 or ACOX1 | 9804052, 8104114
PTVSTLACitr | pitavastatin-lactone [endoplasmic reticulum] <-> pitavastatin-lactone [cytosol] | several | - | - | -
exit of pravastatin-lactone into hepatic vein | pitavastatin-lactone [cytosol] <-> pitavastatin-lactone [extracellular] | several | - | - | 12519692, 22356292
PVSitr | pravastatin [cytosol] <-> pravastatin [endoplasmic reticulum] | several | - | - | -
oxidation of pravastatin to desacyl pravastatin in hepatocytes | 6 H+ + NADPH + 5 SAH + pravastatin -> 2 H2O + NADP+ + 5 SAM + desacyl dehydro-pravastatin | endoplasmic reticulum | 1.14.13.- | CYP3A4 | 9929499, 1680649, 9804052, 11192474
3HPVSCOAhc | ATP + CoA + 3'-S-hydroxy-pravastatin -> AMP + PPi + 3'-S-hydroxy-pravastatin-CoA | cytosol | - | - | -
FVSCOAhc | ATP + CoA + fluvastatin -> AMP + PPi + fluvastatin-CoA form | cytosol | - | - | -
FVSCOAitx | fluvastatin-CoA form [cytosol] <-> fluvastatin-CoA form [peroxisome] | several | - | - | -
beta oxidation (4 cycles) & CYP oxidation of fluvastatin-CoA to des-isoproylpropionic-acid-fluvastatin-CoA in hepatocytes | 4 CoA + 4 NAD+ + NADPH + 2 O2 + fluvastatin-CoA form -> 4 acetyl-CoA + 4 H+ + 2 H2O + 2 H2O2 + 4 NADH + NADP+ + des-isoproylpropionic-acid-fluvastatin-CoA | peroxisome | 1.3.3.6, 4.2.1.17, 1.1.1.35, 2.3.1.16, 1.14.13.- | ACAA1 or EHHADH or HSD17B4 or ACOX1 | 9804052, 8104114
conversion of 2-hydroxy-atorvastatin-acid to its lactone form in hepatocytes | ATP + 2-hydroxy-atorvastatin-acid / ortho-hydroxy-atorvastatin acid -> AMP + PPi + 2-hydroxy-atorvastatin-lactone / ortho-hydroxy-atorvastatin lactone | cytosol | - | - | 11038166, 14531725, 11950779
conversion of 2-hydroxy-atorvastatin-lactone to its acid form in hepatocytes | H2O + 2-hydroxy-atorvastatin-lactone / ortho-hydroxy-atorvastatin lactone -> H+ + 2-hydroxy-atorvastatin-acid / ortho-hydroxy-atorvastatin acid | cytosol | 3.1.1.2 | PON3 | 11038166, 14531725, 11950779
conversion of 4-hydroxy-atorvastatin-lactone to its acid form in hepatocytes | H2O + 4-hydroxy-atorvastatin-lactone / para-hydroxy-atorvastatin lactone -> H+ + 4-hydroxy-atorvastatin-acid / para-hydroxy-atorvastatin acid | cytosol | 3.1.1.2 | PON3 | 11038166, 14531725, 11950779
conversion of 4-hydroxy-atorvastatin-lactone to its acid form in hepatocytes | ATP + 4-hydroxy-atorvastatin-acid / para-hydroxy-atorvastatin acid -> AMP + PPi + 4-hydroxy-atorvastatin-lactone / para-hydroxy-atorvastatin lactone | cytosol | - | - | 11038166, 14531725, 11950779
efflux of acetaminophen-glutathione-conjugate from enterocytes into portal blood | ATP [cytosol] + H2O [cytosol] + acetaminophen-glutathione-conjugate [cytosol] -> ADP [cytosol] + H+ [cytosol] + Pi [cytosol] + acetaminophen-glutathione-conjugate [extracellular] | several | - | ABCC3 | -
uptake of acetaminophen-glutathione-conjugate by the hepatocytes | ATP [cytosol] + H2O [cytosol] + acetaminophen-glutathione-conjugate [extracellular] -> ADP [cytosol] + H+ [cytosol] + Pi [cytosol] + acetaminophen-glutathione-conjugate [cytosol] | several | - | ABCC3 | -
efflux of acetaminophen-glucuronide-conjugate from enterocytes into portal blood | ATP [cytosol] + H2O [cytosol] + Acetaminophen glucuronide [cytosol] -> ADP [cytosol] + H+ [cytosol] + Pi [cytosol] + Acetaminophen glucuronide [extracellular] | several | - | ABCC3 | -
uptake of acetaminophen-glucuronide-conjugate by the hepatocytes | ATP [cytosol] + H2O [cytosol] + Acetaminophen glucuronide [extracellular] -> ADP [cytosol] + H+ [cytosol] + Pi [cytosol] + Acetaminophen glucuronide [cytosol] | several | - | ABCC3 | -
efflux of cerivastatin by P-gp or BCRP from the enterocytes into lumen | ATP [cytosol] + H2O [cytosol] + cerivastatin [cytosol] -> ADP [cytosol] + H+ [cytosol] + Pi [cytosol] + cerivastatin [extracellular] | several | 3.6.3.44 | ABCG2 | 20103563
cerivastatin uptake by enterocytes | cerivastatin [extracellular] <-> cerivastatin [cytosol] | several | - | - | 10976657
beta-glucuronidase of cerivastatin-M1-glucuronide to M1 form | H2O + cerivastatin-M1-glucuronide -> glucuronate + cerivastatin-M1 | endoplasmic reticulum | 3.2.1.31 | GUSB | 9172950, 11950779, 15801541
glucuronidation of cerivastatin-M1 | UDP-glucuronate + cerivastatin-M1 -> H+ + UDP + cerivastatin-M1-glucuronide | endoplasmic reticulum | 2.4.1.17 | UGT1A1 | 9172950, 11950779, 15801541
beta-glucuronidase of cerivastatin-M23-glucuronide to M23 form | H2O + cerivastatin-M23-glucuronide -> glucuronate + cerivastatin-M23 | endoplasmic reticulum | 3.2.1.31 | GUSB | 9172950, 11950779, 15801541
glucuronidation of cerivastatin-M23 | UDP-glucuronate + cerivastatin-M23 -> H+ + UDP + cerivastatin-M23-glucuronide | endoplasmic reticulum | 2.4.1.17 | UGT1A1 | 9172950, 11950779, 15801541
reconversion of open acid form to lactone form of lovastatin | ATP + lovastatin-hydroxyacid form -> AMP + PPi + lovastatin lactone form | cytosol | - | - | 11560866, 7905377, 11950779
conversion of pro-durg lovastatin to active hydroxyacid form in hepatocytes | H2O + lovastatin lactone form -> H+ + lovastatin-hydroxyacid form | cytosol | 3.1.1.2 | PON3 | 9929499, 15772423, 1929403
efflux of acetaminophen-mercapturate-conjugate from enterocytes into portal blood | ATP [cytosol] + H2O [cytosol] + acetaminophen-mercapturate-conjugate/N-acetyl-cysteine-acetaminophen [cytosol] -> ADP [cytosol] + H+ [cytosol] + Pi [cytosol] + acetaminophen-mercapturate-conjugate/N-acetyl-cysteine-acetaminophen [extracellular] | several | - | ABCC3 | -
uptake of acetaminophen-mercapturate-conjugate by the hepatocytes | ATP [cytosol] + H2O [cytosol] + acetaminophen-mercapturate-conjugate/N-acetyl-cysteine-acetaminophen [extracellular] -> ADP [cytosol] + H+ [cytosol] + Pi [cytosol] + acetaminophen-mercapturate-conjugate/N-acetyl-cysteine-acetaminophen [cytosol] | several | - | ABCC3 | -
beta-glucuronidation of simvastatin-acyl-glucuronide to simvastatin dihydroxy acid form | H2O + simvastatin-acyl-glucuronide -> glucuronate + H+ + simvastatin dihydroxy acid form | endoplasmic reticulum | 3.2.1.31 | GUSB | 11950779
glucuronidation of the open acid form of simvastatin | UDP-glucuronate + simvastatin dihydroxy acid form -> UDP + simvastatin-acyl-glucuronide | endoplasmic reticulum | 2.4.1.17 | UGT1A1 | 11950779

Subsystem: Drug metabolism